One subsystem of Path2Models BMID000000140901, a genome-scale metabolic model of Nitrosococcus oceani (strain ATCC 19707 / NCIMB 11848): 8 reactions and 9 genes.
The model assigns no subsystems; reactions are grouped by the KEGG pathway of their KEGG reaction, so a group may be only a fragment of its pathway. Arrows are two-way because the pipeline did not curate directions.

reaction | equation | compartment | EC | gene rule | PMID
pyridoxine 5'-phosphate synthase | H(+) + 2 H2O + pyridoxine 5'-phosphate(2-) + phosphate ⇌ 3-ammonio-2-oxopropyl phosphate(1-) + 1-deoxy-D-xylulose 5-phosphate(2-) | intracellular | 2.6.99.2 | Noc_0795 or MetaCyc_GCI3_802_MONOMER | -
R07406 | 2 H(+) + (2S)-2-amino-3-oxo-4-(phosphonatooxy)butanoate ⇌ 3-ammonio-2-oxopropyl phosphate(1-) + CO(2) | intracellular | 1.1.1.262 | - | -
Pyridoxine 5-phosphate:oxygen oxidoreductase | dioxygen + pyridoxine 5'-phosphate(2-) ⇌ pyridoxal 5'-phosphate + hydrogen peroxide | intracellular | 1.4.3.5 | - | -
O-Phospho-4-hydroxy-L-threonine phospho-lyase (adding water) | H2O + 4-(phosphonooxy)-L-threonine ⇌ 4-hydroxy-L-threonine + phosphate | intracellular | 4.2.3.1 | Noc_2453 | -
NAD-dependent threonine 4-phosphate dehydrogenase | 2 H(+) + NADH(2-) + (2S)-2-amino-3-oxo-4-(phosphonatooxy)butanoate ⇌ 4-(phosphonooxy)-L-threonine + NAD(+) | intracellular | 1.1.1.262 | Noc_1722 or MetaCyc_GCI3_1749_MONOMER | -
4-phospho-D-erythronate:NAD+ 2-oxidoreductase | H(+) + NADH(2-) + (R)-3-hydroxy-2-oxo-4-(phosphonatoooxy)butanoate ⇌ 4-O-phosphonato-D-erythronate(3-) + NAD(+) | intracellular | 1.1.1.290 | MetaCyc_GCI3_175_MONOMER | -
D-erythrose 4-phosphate:NAD+ oxidoreductase | H2O + D-erythrose 4-phosphate(2-) + NAD(+) ⇌ 2 H(+) + NADH(2-) + 4-O-phosphonato-D-erythronate(3-) | intracellular | 1.2.1.72 | MetaCyc_GCI3_2855_MONOMER | -
O-Phospho-4-hydroxy-L-threonine:2-oxoglutarate aminotransferase | 2-oxoglutarate + 4-(phosphonooxy)-L-threonine ⇌ (R)-3-hydroxy-2-oxo-4-(phosphonatoooxy)butanoate + L-glutamate | intracellular | 2.6.1.52 | Noc_0172 or MetaCyc_GCI3_174_MONOMER | -

Subsystem: Vitamin B6 metabolism